Transport, Outer Membrane in Kytococcus sedentarius DSM 20547
Subsystem of EMBL GEMs Kytococcus sedentarius DSM 20547, a genome-scale metabolic model of Kytococcus sedentarius DSM 20547. It holds 12 reactions and 1 gene.
The model file names no subsystems; reactions are grouped by the subsystem or pathway that their identifiers have in BiGG, VMH, KEGG or MetaCyc, so a group may be only a fragment of its pathway.

reaction | equation | compartment | EC | gene rule | PMID
Ketogluconate transport via diffusion  extracellular to periplasm | 2-Dehydro-D-gluconate [extracellular space] <=> 2-Dehydro-D-gluconate [periplasm] | several | - | - | -
2-oxobutanoate transport via diffusion (extracellular to periplasm) | 2-Oxobutanoate [extracellular space] <=> 2-Oxobutanoate [periplasm] | several | - | WP_012801822.1 | -
Adenosine transport via diffusion (extracellular to periplasm) | Adenosine [extracellular space] <=> Adenosine [periplasm] | several | - | - | -
Arsenate transporter (extracellular to periplasm) | Arsenate [extracellular space] <=> Arsenate [periplasm] | several | - | WP_012801822.1 | -
Benzaldehyde transport via diffusion (Extra-organism to periplasm) | Benzaldehyde [periplasm] <=> Benzaldehyde [extracellular space] | several | - | WP_012801822.1 | -
Benzoate transport via diffusion (extracellular to periplasm) | Benzoate [extracellular space] <=> Benzoate [periplasm] | several | - | WP_012801822.1 | -
Deoxycytidine transport via diffusion (extracellular to periplasm) | Deoxycytidine [extracellular space] <=> Deoxycytidine [periplasm] | several | - | - | -
Guanine transport via diffusion (extracellular to periplasm) | Guanine [extracellular space] <=> Guanine [periplasm] | several | - | WP_012801822.1 | -
Oxalate:Formate antiporter (extracellular to periplasm) | Oxalate [extracellular space] <=> Oxalate [periplasm] | several | - | WP_012801822.1 | -
Protoheme transport irreversible out via diffusion (periplasm to extracellular) | Protoheme [periplasm] => Protoheme [extracellular space] | several | - | - | -
Salmochelin S4 Fe III transport via ton system extracellular | H+ [periplasm] + Salmochelin-S4-Fe-III [extracellular space] => H+ [cytosol] + Salmochelin-S4-Fe-III [periplasm] | several | - | - | -
Toluene  outer membrane porin transport | Toluene [extracellular space] <=> Toluene [periplasm] | several | - | WP_012801822.1 | -